One subsystem of Model Exported from COBRA Toolbox (hongzhonglu/yeast_GEM_multi_omics_analysis), a genome-scale metabolic model of Saccharomyces cerevisiae S288C: 176 reactions and 18 genes (part 1 of 2).

1. 4PP-IP5 depyrophosphorylation to IP6
   4-diphospho-1D-myo-inositol pentakisphosphate + H2O → H+ + myo-inositol hexakisphosphate + phosphate  (cytoplasm)
   Genes: VIP1 or DDP1
   Note: model.S(601,56) curated (PR #222) | rxnDirection curated (PR #227)

2. 5-diphosphoinositol-1,2,3,4,6-pentakisphosphate diphosphohydrolase
   5-diphospho-1D-myo-inositol pentakisphosphate + H2O → H+ + myo-inositol hexakisphosphate + phosphate  (cytoplasm)
   Genes: DDP1
   Note: model.S(601,65) curated (PR #222)

3. 5PP-IP5 pyrophosphorylation to 4,5-PP2-IP4
   5-diphospho-1D-myo-inositol pentakisphosphate + 2 H+ + phosphate ⇌ 4,5-bis(diphospho)-1D-myo-inositol tetrakisphosphate + H2O  (cytoplasm)
   Genes: VIP1

4. 5PP-IP5 pyrophosphorylation to 5,6-PP2-IP4
   5-diphospho-1D-myo-inositol pentakisphosphate + 2 H+ + phosphate ⇌ 5,6-bis(diphospho)-1D-myo-inositol tetrakisphosphate + H2O  (cytoplasm)
   Genes: VIP1

5. diphosphoinositol-1,3,4,6-tetrakisphosphate diphosphohydrolase
   5,6-bis(diphospho)-1D-myo-inositol tetrakisphosphate + 3 H2O → 3 H+ + myo-inositol 1,3,4,5,6-pentakisphosphate + 3 phosphate  (cytoplasm)
   Genes: DDP1
   Note: model.S(601,314) curated (PR #222)

6. 6PP-IP5 depyrophosphorylation to IP6
   6-diphospho-1D-myo-inositol pentakisphosphate + H2O → H+ + myo-inositol hexakisphosphate + phosphate  (cytoplasm)
   Genes: VIP1 or DDP1
   Note: model.S(601,75) curated (PR #222) | rxnDirection curated (PR #227)

7. myo-inositol-1-phosphate synthase
   D-glucose 6-phosphate → 1D-myo-inositol 1-phosphate  (cytoplasm)
   Genes: INO1

8. myo-inositol 1-phosphatase
   1D-myo-inositol 1-phosphate + H2O → myo-inositol + phosphate  (cytoplasm)
   Genes: INM2 or INM1

9. PI synthase (1-16:0, 2-16:1), ER membrane
   CDP-diacylglycerol (1-16:0, 2-16:1) + myo-inositol → 2 H+ + CMP + 1-phosphatidyl-1D-myo-inositol (1-16:0, 2-16:1)  (cytoplasm)
   Genes: PIS1
   Note: model.S(1281,1146) curated (PR #222)

10. PI synthase (1-16:1, 2-16:1), ER membrane
   CDP-diacylglycerol (1-16:1, 2-16:1) + myo-inositol → 2 H+ + CMP + 1-phosphatidyl-1D-myo-inositol (1-16:1, 2-16:1)  (cytoplasm)
   Genes: PIS1
   Note: model.S(1281,1147) curated (PR #222)

11. PI synthase (1-18:0, 2-16:1), ER membrane
   CDP-diacylglycerol (1-18:0, 2-16:1) + myo-inositol → 2 H+ + CMP + 1-phosphatidyl-1D-myo-inositol (1-18:0, 2-16:1)  (cytoplasm)
   Genes: PIS1
   Note: model.S(1281,1148) curated (PR #222)

12. PI synthase (1-18:1, 2-16:1), ER membrane
   CDP-diacylglycerol (1-18:1, 2-16:1) + myo-inositol → 2 H+ + CMP + 1-phosphatidyl-1D-myo-inositol (1-18:1, 2-16:1)  (cytoplasm)
   Genes: PIS1
   Note: model.S(1281,1149) curated (PR #222)

13. PI synthase (1-16:0, 2-18:1), ER membrane
   CDP-diacylglycerol (1-16:0, 2-18:1) + myo-inositol → 2 H+ + CMP + 1-phosphatidyl-1D-myo-inositol (1-16:0, 2-18:1)  (cytoplasm)
   Genes: PIS1
   Note: model.S(1281,1150) curated (PR #222)

14. PI synthase (1-16:1, 2-18:1), ER membrane
   CDP-diacylglycerol (1-16:1, 2-18:1) + myo-inositol → 2 H+ + CMP + 1-phosphatidyl-1D-myo-inositol (1-16:1, 2-18:1)  (cytoplasm)
   Genes: PIS1
   Note: model.S(1281,1151) curated (PR #222)

15. PI synthase (1-18:0, 2-18:1), ER membrane
   CDP-diacylglycerol (1-18:0, 2-18:1) + myo-inositol → 2 H+ + CMP + 1-phosphatidyl-1D-myo-inositol (1-18:0, 2-18:1)  (cytoplasm)
   Genes: PIS1
   Note: model.S(1281,1152) curated (PR #222)

16. PI synthase (1-18:1, 2-18:1), ER membrane
   CDP-diacylglycerol (1-18:1, 2-18:1) + myo-inositol → 2 H+ + CMP + 1-phosphatidyl-1D-myo-inositol (1-18:1, 2-18:1)  (cytoplasm)
   Genes: PIS1
   Note: model.S(1281,1153) curated (PR #222)

17. phosphatidylinositol 4-kinase (1-16:0, 2-16:1), vacuolar membrane
   H+ + 1-phosphatidyl-1D-myo-inositol (1-16:0, 2-16:1) + ATP → ADP + 1-phosphatidyl-1D-myo-inositol 4-phosphate (1-16:0, 2-16:1)  (cytoplasm)
   Genes: LSB6
   Note: model.S(1658,1512) curated (PR #222)

18. phosphatidylinositol 4-kinase (1-16:1, 2-16:1), vacuolar membrane
   H+ + ATP + 1-phosphatidyl-1D-myo-inositol (1-16:1, 2-16:1) → ADP + 1-phosphatidyl-1D-myo-inositol 4-phosphate (1-16:1, 2-16:1)  (cytoplasm)
   Genes: LSB6
   Note: model.S(1658,1513) curated (PR #222)

19. phosphatidylinositol 4-kinase (1-18:0, 2-16:1), vacuolar membrane
   H+ + ATP + 1-phosphatidyl-1D-myo-inositol (1-18:0, 2-16:1) → ADP + 1-phosphatidyl-1D-myo-inositol 4-phosphate (1-18:0, 2-16:1)  (cytoplasm)
   Genes: LSB6
   Note: model.S(1658,1514) curated (PR #222)

20. phosphatidylinositol 4-kinase (1-18:1, 2-16:1), vacuolar membrane
   H+ + ATP + 1-phosphatidyl-1D-myo-inositol (1-18:1, 2-16:1) → ADP + 1-phosphatidyl-1D-myo-inositol 4-phosphate (1-18:1, 2-16:1)  (cytoplasm)
   Genes: LSB6
   Note: model.S(1658,1515) curated (PR #222)

21. phosphatidylinositol 4-kinase (1-16:0, 2-18:1), vacuolar membrane
   H+ + ATP + 1-phosphatidyl-1D-myo-inositol (1-16:0, 2-18:1) → ADP + 1-phosphatidyl-1D-myo-inositol 4-phosphate (1-16:0, 2-18:1)  (cytoplasm)
   Genes: LSB6
   Note: model.S(1658,1516) curated (PR #222)

22. phosphatidylinositol 4-kinase (1-16:1, 2-18:1), vacuolar membrane
   H+ + ATP + 1-phosphatidyl-1D-myo-inositol (1-16:1, 2-18:1) → ADP + 1-phosphatidyl-1D-myo-inositol 4-phosphate (1-16:1, 2-18:1)  (cytoplasm)
   Genes: LSB6
   Note: model.S(1658,1517) curated (PR #222)

23. phosphatidylinositol 4-kinase (1-18:0, 2-18:1), vacuolar membrane
   H+ + ATP + 1-phosphatidyl-1D-myo-inositol (1-18:0, 2-18:1) → ADP + 1-phosphatidyl-1D-myo-inositol 4-phosphate (1-18:0, 2-18:1)  (cytoplasm)
   Genes: LSB6
   Note: model.S(1658,1518) curated (PR #222)

24. phosphatidylinositol 4-kinase (1-18:1, 2-18:1), vacuolar membrane
   H+ + ATP + 1-phosphatidyl-1D-myo-inositol (1-18:1, 2-18:1) → ADP + 1-phosphatidyl-1D-myo-inositol 4-phosphate (1-18:1, 2-18:1)  (cytoplasm)
   Genes: LSB6
   Note: model.S(1658,1519) curated (PR #222)

25. phosphatidylinositol 4-kinase (1-16:0, 2-16:1), nucleus
   ATP + H+ + 1-phosphatidyl-1D-myo-inositol (1-16:0, 2-16:1) → ADP + 1-phosphatidyl-1D-myo-inositol 4-phosphate (1-16:0, 2-16:1)  (cytoplasm)
   Genes: PIK1
   Note: model.S(607,1528) curated (PR #222)

26. PI 4-P 5-kinase (1-16:0, 2-16:1), nucleus
   ATP + H+ + 1-phosphatidyl-1D-myo-inositol 4-phosphate (1-16:0, 2-16:1) → ADP + 1-phosphatidyl-1D-myo-inositol 4,5-bisphosphate (1-16:0, 2-16:1)  (cytoplasm)
   Genes: MSS4
   Note: model.S(607,1544) curated (PR #222)

27. phosphatidylinositol 4-kinase (1-16:1, 2-16:1), nucleus
   ATP + H+ + 1-phosphatidyl-1D-myo-inositol (1-16:1, 2-16:1) → ADP + 1-phosphatidyl-1D-myo-inositol 4-phosphate (1-16:1, 2-16:1)  (cytoplasm)
   Genes: PIK1
   Note: model.S(607,1529) curated (PR #222)

28. PI 4-P 5-kinase (1-16:1, 2-16:1), nucleus
   ATP + H+ + 1-phosphatidyl-1D-myo-inositol 4-phosphate (1-16:1, 2-16:1) → ADP + 1-phosphatidyl-1D-myo-inositol 4,5-bisphosphate (1-16:1, 2-16:1)  (cytoplasm)
   Genes: MSS4
   Note: model.S(607,1545) curated (PR #222)

29. phosphatidylinositol 4-kinase (1-18:0, 2-16:1), nucleus
   ATP + H+ + 1-phosphatidyl-1D-myo-inositol (1-18:0, 2-16:1) → ADP + 1-phosphatidyl-1D-myo-inositol 4-phosphate (1-18:0, 2-16:1)  (cytoplasm)
   Genes: PIK1
   Note: model.S(607,1530) curated (PR #222)

30. PI 4-P 5-kinase (1-18:0, 2-16:1), nucleus
   ATP + H+ + 1-phosphatidyl-1D-myo-inositol 4-phosphate (1-18:0, 2-16:1) → ADP + 1-phosphatidyl-1D-myo-inositol 4,5-bisphosphate (1-18:0, 2-16:1)  (cytoplasm)
   Genes: MSS4
   Note: model.S(607,1546) curated (PR #222)

31. phosphatidylinositol 4-kinase (1-18:1, 2-16:1), nucleus
   ATP + H+ + 1-phosphatidyl-1D-myo-inositol (1-18:1, 2-16:1) → ADP + 1-phosphatidyl-1D-myo-inositol 4-phosphate (1-18:1, 2-16:1)  (cytoplasm)
   Genes: PIK1
   Note: model.S(607,1531) curated (PR #222)

32. PI 4-P 5-kinase (1-18:1, 2-16:1), nucleus
   ATP + H+ + 1-phosphatidyl-1D-myo-inositol 4-phosphate (1-18:1, 2-16:1) → ADP + 1-phosphatidyl-1D-myo-inositol 4,5-bisphosphate (1-18:1, 2-16:1)  (cytoplasm)
   Genes: MSS4
   Note: model.S(607,1547) curated (PR #222)

33. phosphatidylinositol 4-kinase (1-16:0, 2-18:1), nucleus
   ATP + H+ + 1-phosphatidyl-1D-myo-inositol (1-16:0, 2-18:1) → ADP + 1-phosphatidyl-1D-myo-inositol 4-phosphate (1-16:0, 2-18:1)  (cytoplasm)
   Genes: PIK1
   Note: model.S(607,1532) curated (PR #222)

34. PI 4-P 5-kinase (1-16:0, 2-18:1), nucleus
   ATP + H+ + 1-phosphatidyl-1D-myo-inositol 4-phosphate (1-16:0, 2-18:1) → ADP + 1-phosphatidyl-1D-myo-inositol 4,5-bisphosphate (1-16:0, 2-18:1)  (cytoplasm)
   Genes: MSS4
   Note: model.S(607,1548) curated (PR #222)

35. phosphatidylinositol 4-kinase (1-16:1, 2-18:1), nucleus
   ATP + H+ + 1-phosphatidyl-1D-myo-inositol (1-16:1, 2-18:1) → ADP + 1-phosphatidyl-1D-myo-inositol 4-phosphate (1-16:1, 2-18:1)  (cytoplasm)
   Genes: PIK1
   Note: model.S(607,1533) curated (PR #222)

36. PI 4-P 5-kinase (1-16:1, 2-18:1), nucleus
   ATP + H+ + 1-phosphatidyl-1D-myo-inositol 4-phosphate (1-16:1, 2-18:1) → ADP + 1-phosphatidyl-1D-myo-inositol 4,5-bisphosphate (1-16:1, 2-18:1)  (cytoplasm)
   Genes: MSS4
   Note: model.S(607,1549) curated (PR #222)

37. phosphatidylinositol 4-kinase (1-18:0, 2-18:1), nucleus
   ATP + H+ + 1-phosphatidyl-1D-myo-inositol (1-18:0, 2-18:1) → ADP + 1-phosphatidyl-1D-myo-inositol 4-phosphate (1-18:0, 2-18:1)  (cytoplasm)
   Genes: PIK1
   Note: model.S(607,1534) curated (PR #222)

38. PI 4-P 5-kinase (1-18:0, 2-18:1), nucleus
   ATP + H+ + 1-phosphatidyl-1D-myo-inositol 4-phosphate (1-18:0, 2-18:1) → ADP + 1-phosphatidyl-1D-myo-inositol 4,5-bisphosphate (1-18:0, 2-18:1)  (cytoplasm)
   Genes: MSS4
   Note: model.S(607,1550) curated (PR #222)

39. phosphatidylinositol 4-kinase (1-18:1, 2-18:1), nucleus
   ATP + H+ + 1-phosphatidyl-1D-myo-inositol (1-18:1, 2-18:1) → ADP + 1-phosphatidyl-1D-myo-inositol 4-phosphate (1-18:1, 2-18:1)  (cytoplasm)
   Genes: PIK1
   Note: model.S(607,1535) curated (PR #222)

40. PI 4-P 5-kinase (1-18:1, 2-18:1), nucleus
   ATP + H+ + 1-phosphatidyl-1D-myo-inositol 4-phosphate (1-18:1, 2-18:1) → ADP + 1-phosphatidyl-1D-myo-inositol 4,5-bisphosphate (1-18:1, 2-18:1)  (cytoplasm)
   Genes: MSS4
   Note: model.S(607,1551) curated (PR #222)

41. PI 3-P 5-kinase (1-16:0, 2-16:1), vacuolar membrane
   H+ + ATP + 1-phosphatidyl-1D-myo-inositol 3-phosphate (1-16:0, 2-16:1) → ADP + 1-phosphatidyl-1D-myo-inositol 3,5-bisphosphate (1-16:0, 2-16:1)  (cytoplasm)
   Genes: FAB1
   Note: model.S(1658,1560) curated (PR #222)

42. PI 3-P 5-kinase (1-16:1, 2-16:1), vacuolar membrane
   H+ + ATP + 1-phosphatidyl-1D-myo-inositol 3-phosphate (1-16:1, 2-16:1) → ADP + 1-phosphatidyl-1D-myo-inositol 3,5-bisphosphate (1-16:1, 2-16:1)  (cytoplasm)
   Genes: FAB1
   Note: model.S(1658,1561) curated (PR #222)

43. PI 3-P 5-kinase (1-18:0, 2-16:1), vacuolar membrane
   H+ + ATP + 1-phosphatidyl-1D-myo-inositol 3-phosphate (1-18:0, 2-16:1) → ADP + 1-phosphatidyl-1D-myo-inositol 3,5-bisphosphate (1-18:0, 2-16:1)  (cytoplasm)
   Genes: FAB1
   Note: model.S(1658,1562) curated (PR #222)

44. PI 3-P 5-kinase (1-18:1, 2-16:1), vacuolar membrane
   H+ + ATP + 1-phosphatidyl-1D-myo-inositol 3-phosphate (1-18:1, 2-16:1) → ADP + 1-phosphatidyl-1D-myo-inositol 3,5-bisphosphate (1-18:1, 2-16:1)  (cytoplasm)
   Genes: FAB1
   Note: model.S(1658,1563) curated (PR #222)

45. PI 3-P 5-kinase (1-16:0, 2-18:1), vacuolar membrane
   H+ + ATP + 1-phosphatidyl-1D-myo-inositol 3-phosphate (1-16:0, 2-18:1) → ADP + 1-phosphatidyl-1D-myo-inositol 3,5-bisphosphate (1-16:0, 2-18:1)  (cytoplasm)
   Genes: FAB1
   Note: model.S(1658,1564) curated (PR #222)

46. PI 3-P 5-kinase (1-16:1, 2-18:1), vacuolar membrane
   H+ + ATP + 1-phosphatidyl-1D-myo-inositol 3-phosphate (1-16:1, 2-18:1) → ADP + 1-phosphatidyl-1D-myo-inositol 3,5-bisphosphate (1-16:1, 2-18:1)  (cytoplasm)
   Genes: FAB1
   Note: model.S(1658,1565) curated (PR #222)

47. PI 3-P 5-kinase (1-18:0, 2-18:1), vacuolar membrane
   H+ + ATP + 1-phosphatidyl-1D-myo-inositol 3-phosphate (1-18:0, 2-18:1) → ADP + 1-phosphatidyl-1D-myo-inositol 3,5-bisphosphate (1-18:0, 2-18:1)  (cytoplasm)
   Genes: FAB1
   Note: model.S(1658,1566) curated (PR #222)

48. PI 3-P 5-kinase (1-18:1, 2-18:1), vacuolar membrane
   H+ + ATP + 1-phosphatidyl-1D-myo-inositol 3-phosphate (1-18:1, 2-18:1) → ADP + 1-phosphatidyl-1D-myo-inositol 3,5-bisphosphate (1-18:1, 2-18:1)  (cytoplasm)
   Genes: FAB1
   Note: model.S(1658,1567) curated (PR #222)

49. PI 3-P phosphatase (1-16:0, 2-16:1), ER membrane
   H2O + 1-phosphatidyl-1D-myo-inositol 3-phosphate (1-16:0, 2-16:1) → 2 H+ + phosphate + 1-phosphatidyl-1D-myo-inositol (1-16:0, 2-16:1)  (cytoplasm)
   Genes: SAC1
   Note: model.S(1281,1802) curated (PR #222)

50. PI 3-P phosphatase (1-16:1, 2-16:1), ER membrane
   H2O + 1-phosphatidyl-1D-myo-inositol 3-phosphate (1-16:1, 2-16:1) → 2 H+ + phosphate + 1-phosphatidyl-1D-myo-inositol (1-16:1, 2-16:1)  (cytoplasm)
   Genes: SAC1
   Note: model.S(1281,1803) curated (PR #222)

51. PI 3-P phosphatase (1-18:0, 2-16:1), ER membrane
   H2O + 1-phosphatidyl-1D-myo-inositol 3-phosphate (1-18:0, 2-16:1) → 2 H+ + phosphate + 1-phosphatidyl-1D-myo-inositol (1-18:0, 2-16:1)  (cytoplasm)
   Genes: SAC1
   Note: model.S(1281,1804) curated (PR #222)

52. PI 3-P phosphatase (1-18:1, 2-16:1), ER membrane
   H2O + 1-phosphatidyl-1D-myo-inositol 3-phosphate (1-18:1, 2-16:1) → 2 H+ + phosphate + 1-phosphatidyl-1D-myo-inositol (1-18:1, 2-16:1)  (cytoplasm)
   Genes: SAC1
   Note: model.S(1281,1805) curated (PR #222)

53. PI 3-P phosphatase (1-16:0, 2-18:1), ER membrane
   H2O + 1-phosphatidyl-1D-myo-inositol 3-phosphate (1-16:0, 2-18:1) → 2 H+ + phosphate + 1-phosphatidyl-1D-myo-inositol (1-16:0, 2-18:1)  (cytoplasm)
   Genes: SAC1
   Note: model.S(1281,1806) curated (PR #222)

54. PI 3-P phosphatase (1-16:1, 2-18:1), ER membrane
   H2O + 1-phosphatidyl-1D-myo-inositol 3-phosphate (1-16:1, 2-18:1) → 2 H+ + phosphate + 1-phosphatidyl-1D-myo-inositol (1-16:1, 2-18:1)  (cytoplasm)
   Genes: SAC1
   Note: model.S(1281,1807) curated (PR #222)

55. PI 3-P phosphatase (1-18:0, 2-18:1), ER membrane
   H2O + 1-phosphatidyl-1D-myo-inositol 3-phosphate (1-18:0, 2-18:1) → 2 H+ + phosphate + 1-phosphatidyl-1D-myo-inositol (1-18:0, 2-18:1)  (cytoplasm)
   Genes: SAC1
   Note: model.S(1281,1808) curated (PR #222)

56. PI 3-P phosphatase (1-18:1, 2-18:1), ER membrane
   H2O + 1-phosphatidyl-1D-myo-inositol 3-phosphate (1-18:1, 2-18:1) → 2 H+ + phosphate + 1-phosphatidyl-1D-myo-inositol (1-18:1, 2-18:1)  (cytoplasm)
   Genes: SAC1
   Note: model.S(1281,1809) curated (PR #222)

57. PI 3-P phosphatase (1-16:0, 2-16:1), Golgi membrane
   H2O + 1-phosphatidyl-1D-myo-inositol 3-phosphate (1-16:0, 2-16:1) → phosphate + 2 H+ + 1-phosphatidyl-1D-myo-inositol (1-16:0, 2-16:1)  (cytoplasm)
   Genes: SAC1
   Note: model.S(1640,1810) curated (PR #222)

58. phosphatidylinositol 4-kinase (1-16:0, 2-16:1), Golgi membrane
   H+ + 1-phosphatidyl-1D-myo-inositol (1-16:0, 2-16:1) + ATP → ADP + 1-phosphatidyl-1D-myo-inositol 4-phosphate (1-16:0, 2-16:1)  (cytoplasm)
   Genes: FRQ1 and PIK1
   Note: model.S(1640,1520) curated (PR #222)

59. PI 4-P phosphatase (1-16:0, 2-16:1), Golgi membrane
   H2O + 1-phosphatidyl-1D-myo-inositol 4-phosphate (1-16:0, 2-16:1) → phosphate + 2 H+ + 1-phosphatidyl-1D-myo-inositol (1-16:0, 2-16:1)  (cytoplasm)
   Genes: SAC1
   Note: model.S(1640,1842) curated (PR #222)

60. PI 3-P phosphatase (1-16:1, 2-16:1), Golgi membrane
   H2O + 1-phosphatidyl-1D-myo-inositol 3-phosphate (1-16:1, 2-16:1) → phosphate + 2 H+ + 1-phosphatidyl-1D-myo-inositol (1-16:1, 2-16:1)  (cytoplasm)
   Genes: SAC1
   Note: model.S(1640,1811) curated (PR #222)

61. phosphatidylinositol 4-kinase (1-16:1, 2-16:1), Golgi membrane
   H+ + ATP + 1-phosphatidyl-1D-myo-inositol (1-16:1, 2-16:1) → ADP + 1-phosphatidyl-1D-myo-inositol 4-phosphate (1-16:1, 2-16:1)  (cytoplasm)
   Genes: FRQ1 and PIK1
   Note: model.S(1640,1521) curated (PR #222)

62. PI 4-P phosphatase (1-16:1, 2-16:1), Golgi membrane
   H2O + 1-phosphatidyl-1D-myo-inositol 4-phosphate (1-16:1, 2-16:1) → phosphate + 2 H+ + 1-phosphatidyl-1D-myo-inositol (1-16:1, 2-16:1)  (cytoplasm)
   Genes: SAC1
   Note: model.S(1640,1843) curated (PR #222)

63. PI 3-P phosphatase (1-18:0, 2-16:1), Golgi membrane
   H2O + 1-phosphatidyl-1D-myo-inositol 3-phosphate (1-18:0, 2-16:1) → phosphate + 2 H+ + 1-phosphatidyl-1D-myo-inositol (1-18:0, 2-16:1)  (cytoplasm)
   Genes: SAC1
   Note: model.S(1640,1812) curated (PR #222)

64. phosphatidylinositol 4-kinase (1-18:0, 2-16:1), Golgi membrane
   H+ + ATP + 1-phosphatidyl-1D-myo-inositol (1-18:0, 2-16:1) → ADP + 1-phosphatidyl-1D-myo-inositol 4-phosphate (1-18:0, 2-16:1)  (cytoplasm)
   Genes: FRQ1 and PIK1
   Note: model.S(1640,1522) curated (PR #222)

65. PI 4-P phosphatase (1-18:0, 2-16:1), Golgi membrane
   H2O + 1-phosphatidyl-1D-myo-inositol 4-phosphate (1-18:0, 2-16:1) → phosphate + 2 H+ + 1-phosphatidyl-1D-myo-inositol (1-18:0, 2-16:1)  (cytoplasm)
   Genes: SAC1
   Note: model.S(1640,1844) curated (PR #222)

66. PI 3-P phosphatase (1-18:1, 2-16:1), Golgi membrane
   H2O + 1-phosphatidyl-1D-myo-inositol 3-phosphate (1-18:1, 2-16:1) → phosphate + 2 H+ + 1-phosphatidyl-1D-myo-inositol (1-18:1, 2-16:1)  (cytoplasm)
   Genes: SAC1
   Note: model.S(1640,1813) curated (PR #222)

67. phosphatidylinositol 4-kinase (1-18:1, 2-16:1), Golgi membrane
   H+ + ATP + 1-phosphatidyl-1D-myo-inositol (1-18:1, 2-16:1) → ADP + 1-phosphatidyl-1D-myo-inositol 4-phosphate (1-18:1, 2-16:1)  (cytoplasm)
   Genes: FRQ1 and PIK1
   Note: model.S(1640,1523) curated (PR #222)

68. PI 4-P phosphatase (1-18:1, 2-16:1), Golgi membrane
   H2O + 1-phosphatidyl-1D-myo-inositol 4-phosphate (1-18:1, 2-16:1) → phosphate + 2 H+ + 1-phosphatidyl-1D-myo-inositol (1-18:1, 2-16:1)  (cytoplasm)
   Genes: SAC1
   Note: model.S(1640,1845) curated (PR #222)

69. PI 3-P phosphatase (1-16:0, 2-18:1), Golgi membrane
   H2O + 1-phosphatidyl-1D-myo-inositol 3-phosphate (1-16:0, 2-18:1) → phosphate + 2 H+ + 1-phosphatidyl-1D-myo-inositol (1-16:0, 2-18:1)  (cytoplasm)
   Genes: SAC1
   Note: model.S(1640,1814) curated (PR #222)

70. phosphatidylinositol 4-kinase (1-16:0, 2-18:1), Golgi membrane
   H+ + ATP + 1-phosphatidyl-1D-myo-inositol (1-16:0, 2-18:1) → ADP + 1-phosphatidyl-1D-myo-inositol 4-phosphate (1-16:0, 2-18:1)  (cytoplasm)
   Genes: FRQ1 and PIK1
   Note: model.S(1640,1524) curated (PR #222)

71. PI 4-P phosphatase (1-16:0, 2-18:1), Golgi membrane
   H2O + 1-phosphatidyl-1D-myo-inositol 4-phosphate (1-16:0, 2-18:1) → phosphate + 2 H+ + 1-phosphatidyl-1D-myo-inositol (1-16:0, 2-18:1)  (cytoplasm)
   Genes: SAC1
   Note: model.S(1640,1846) curated (PR #222)

72. PI 3-P phosphatase (1-16:1, 2-18:1), Golgi membrane
   H2O + 1-phosphatidyl-1D-myo-inositol 3-phosphate (1-16:1, 2-18:1) → phosphate + 2 H+ + 1-phosphatidyl-1D-myo-inositol (1-16:1, 2-18:1)  (cytoplasm)
   Genes: SAC1
   Note: model.S(1640,1815) curated (PR #222)

73. phosphatidylinositol 4-kinase (1-16:1, 2-18:1), Golgi membrane
   H+ + ATP + 1-phosphatidyl-1D-myo-inositol (1-16:1, 2-18:1) → ADP + 1-phosphatidyl-1D-myo-inositol 4-phosphate (1-16:1, 2-18:1)  (cytoplasm)
   Genes: FRQ1 and PIK1
   Note: model.S(1640,1525) curated (PR #222)

74. PI 4-P phosphatase (1-16:1, 2-18:1), Golgi membrane
   H2O + 1-phosphatidyl-1D-myo-inositol 4-phosphate (1-16:1, 2-18:1) → phosphate + 2 H+ + 1-phosphatidyl-1D-myo-inositol (1-16:1, 2-18:1)  (cytoplasm)
   Genes: SAC1
   Note: model.S(1640,1847) curated (PR #222)

75. PI 3-P phosphatase (1-18:0, 2-18:1), Golgi membrane
   H2O + 1-phosphatidyl-1D-myo-inositol 3-phosphate (1-18:0, 2-18:1) → phosphate + 2 H+ + 1-phosphatidyl-1D-myo-inositol (1-18:0, 2-18:1)  (cytoplasm)
   Genes: SAC1
   Note: model.S(1640,1816) curated (PR #222)

76. phosphatidylinositol 4-kinase (1-18:0, 2-18:1), Golgi membrane
   H+ + ATP + 1-phosphatidyl-1D-myo-inositol (1-18:0, 2-18:1) → ADP + 1-phosphatidyl-1D-myo-inositol 4-phosphate (1-18:0, 2-18:1)  (cytoplasm)
   Genes: FRQ1 and PIK1
   Note: model.S(1640,1526) curated (PR #222)

77. PI 4-P phosphatase (1-18:0, 2-18:1), Golgi membrane
   H2O + 1-phosphatidyl-1D-myo-inositol 4-phosphate (1-18:0, 2-18:1) → phosphate + 2 H+ + 1-phosphatidyl-1D-myo-inositol (1-18:0, 2-18:1)  (cytoplasm)
   Genes: SAC1
   Note: model.S(1640,1848) curated (PR #222)

78. PI 3-P phosphatase (1-18:1, 2-18:1), Golgi membrane
   H2O + 1-phosphatidyl-1D-myo-inositol 3-phosphate (1-18:1, 2-18:1) → phosphate + 2 H+ + 1-phosphatidyl-1D-myo-inositol (1-18:1, 2-18:1)  (cytoplasm)
   Genes: SAC1
   Note: model.S(1640,1817) curated (PR #222)

79. phosphatidylinositol 4-kinase (1-18:1, 2-18:1), Golgi membrane
   H+ + ATP + 1-phosphatidyl-1D-myo-inositol (1-18:1, 2-18:1) → ADP + 1-phosphatidyl-1D-myo-inositol 4-phosphate (1-18:1, 2-18:1)  (cytoplasm)
   Genes: FRQ1 and PIK1
   Note: model.S(1640,1527) curated (PR #222)

80. PI 4-P phosphatase (1-18:1, 2-18:1), Golgi membrane
   H2O + 1-phosphatidyl-1D-myo-inositol 4-phosphate (1-18:1, 2-18:1) → phosphate + 2 H+ + 1-phosphatidyl-1D-myo-inositol (1-18:1, 2-18:1)  (cytoplasm)
   Genes: SAC1
   Note: model.S(1640,1849) curated (PR #222)

81. PI 3,5-P2 phosphatase (1-16:0, 2-16:1), cell envelope
   H2O + 1-phosphatidyl-1D-myo-inositol 3,5-bisphosphate (1-16:0, 2-16:1) → 2 H+ + 1-phosphatidyl-1D-myo-inositol 3-phosphate (1-16:0, 2-16:1) + phosphate  (cytoplasm)
   Genes: INP52 or INP53
   Note: model.S(600,1850) curated (PR #222)

82. PI 3-P phosphatase (1-16:0, 2-16:1), cell envelope
   H2O + 1-phosphatidyl-1D-myo-inositol 3-phosphate (1-16:0, 2-16:1) → 2 H+ + 1-phosphatidyl-1D-myo-inositol (1-16:0, 2-16:1) + phosphate  (cytoplasm)
   Genes: INP52 or INP53
   Note: model.S(600,1786) curated (PR #222)

83. phosphatidylinositol 4-kinase (1-16:0, 2-16:1), cell envelope
   H+ + ATP + 1-phosphatidyl-1D-myo-inositol (1-16:0, 2-16:1) → ADP + 1-phosphatidyl-1D-myo-inositol 4-phosphate (1-16:0, 2-16:1)  (cytoplasm)
   Genes: LSB6 or STT4
   Note: model.S(600,1504) curated (PR #222)

84. PI 4-P 5-kinase (1-16:0, 2-16:1), cell envelope
   H+ + ATP + 1-phosphatidyl-1D-myo-inositol 4-phosphate (1-16:0, 2-16:1) → ADP + 1-phosphatidyl-1D-myo-inositol 4,5-bisphosphate (1-16:0, 2-16:1)  (cytoplasm)
   Genes: MSS4
   Note: model.S(600,1552) curated (PR #222)

85. PI 4,5-P2 phosphatase (1-16:0, 2-16:1), cell envelope
   1-phosphatidyl-1D-myo-inositol 4,5-bisphosphate (1-16:0, 2-16:1) + H2O → 2 H+ + 1-phosphatidyl-1D-myo-inositol 4-phosphate (1-16:0, 2-16:1) + phosphate  (cytoplasm)
   Genes: INP51 or INP52 or INP53
   Note: model.S(600,1866) curated (PR #222)

86. PI 4-P phosphatase (1-16:0, 2-16:1), cell envelope
   1-phosphatidyl-1D-myo-inositol 4-phosphate (1-16:0, 2-16:1) + H2O → 2 H+ + 1-phosphatidyl-1D-myo-inositol (1-16:0, 2-16:1) + phosphate  (cytoplasm)
   Genes: INP52 or INP53
   Note: model.S(600,1818) curated (PR #222)

87. PI 3,5-P2 phosphatase (1-16:1, 2-16:1), cell envelope
   H2O + 1-phosphatidyl-1D-myo-inositol 3,5-bisphosphate (1-16:1, 2-16:1) → 2 H+ + phosphate + 1-phosphatidyl-1D-myo-inositol 3-phosphate (1-16:1, 2-16:1)  (cytoplasm)
   Genes: INP52 or INP53
   Note: model.S(600,1851) curated (PR #222)

88. PI 3-P phosphatase (1-16:1, 2-16:1), cell envelope
   H2O + 1-phosphatidyl-1D-myo-inositol 3-phosphate (1-16:1, 2-16:1) → 2 H+ + 1-phosphatidyl-1D-myo-inositol (1-16:1, 2-16:1) + phosphate  (cytoplasm)
   Genes: INP52 or INP53
   Note: model.S(600,1787) curated (PR #222)

89. phosphatidylinositol 4-kinase (1-16:1, 2-16:1), cell envelope
   H+ + ATP + 1-phosphatidyl-1D-myo-inositol (1-16:1, 2-16:1) → ADP + 1-phosphatidyl-1D-myo-inositol 4-phosphate (1-16:1, 2-16:1)  (cytoplasm)
   Genes: LSB6 or STT4
   Note: model.S(600,1505) curated (PR #222)

90. PI 4-P 5-kinase (1-16:1, 2-16:1), cell envelope
   H+ + ATP + 1-phosphatidyl-1D-myo-inositol 4-phosphate (1-16:1, 2-16:1) → ADP + 1-phosphatidyl-1D-myo-inositol 4,5-bisphosphate (1-16:1, 2-16:1)  (cytoplasm)
   Genes: MSS4
   Note: model.S(600,1553) curated (PR #222)

91. PI 4,5-P2 phosphatase (1-16:1, 2-16:1), cell envelope
   1-phosphatidyl-1D-myo-inositol 4,5-bisphosphate (1-16:1, 2-16:1) + H2O → 2 H+ + 1-phosphatidyl-1D-myo-inositol 4-phosphate (1-16:1, 2-16:1) + phosphate  (cytoplasm)
   Genes: INP51 or INP52 or INP53
   Note: model.S(600,1867) curated (PR #222)

92. PI 4-P phosphatase (1-16:1, 2-16:1), cell envelope
   1-phosphatidyl-1D-myo-inositol 4-phosphate (1-16:1, 2-16:1) + H2O → 2 H+ + 1-phosphatidyl-1D-myo-inositol (1-16:1, 2-16:1) + phosphate  (cytoplasm)
   Genes: INP52 or INP53
   Note: model.S(600,1819) curated (PR #222)

Subsystem: Inositol phosphate metabolism